One subsystem of Lactobacillus sakei subsp sakei DSM 20017 JCM 1157 (complicatedZ/CGP), a genome-scale metabolic model of an organism or community that the file does not name: 3 reactions and 5 genes.

1. 2-Oxobutanoate formate lyase, EC 2.3.1.54
   2-Oxobutanoate + CoA -> Formate + Propanoyl-CoA  (cytosol)
   Genes: LEUCM_RS07290

2. Phosphate acetyltransferase, EC 2.3.1.8
   phosphate + Propanoyl-CoA -> CoA + Propanoyl phosphate  (cytosol)
   Genes: LEUCM_RS05585

3. Propionate kinase, EC 2.7.2.1
   ADP + Propanoyl phosphate <-> ATP + Propionate  (cytosol)
   Genes: LEUCM_RS03935 or LEUCM_RS01590 or LEUCM_RS05815

Genes: LEUCM_RS07290, LEUCM_RS03935, LEUCM_RS01590, LEUCM_RS05815, LEUCM_RS05585

Subsystem: Propanoate metabolism